One subsystem of SRR9220455.asm1 (Gibbons-Lab/2021_microbiome_course_data), a genome-scale metabolic model of an organism or community that the file does not name: 32 reactions and 61 genes.
The model file names no subsystems; reactions are grouped by the subsystem or pathway that their identifiers have in BiGG, VMH, KEGG or MetaCyc, so a group may be only a fragment of its pathway.

1. 6-phospho-beta-glucosidase, EC 3.2.1.86
   H2O + Salicin 6-phosphate <-> 2-(Hydroxymethyl)phenol + D-Glucose 6-phosphate  (cytosol)
   Genes: k141_65_254

2. Glucose-6-phosphate phosphatase, EC 3.1.3.58, 3.1.3.9
   D-Glucose 6-phosphate + H2O -> D-Glucose + Phosphate  (cytosol)
   Genes: k141_102_43 or k141_31_67 or k141_94_23

3. GalMr_2
   Alpha D-glucose <-> D-Glucose  (cytosol)

4. Hexokinase (D-glucose:ATP), EC 2.7.1.1, 2.7.1.2
   ATP + D-Glucose -> ADP + D-Glucose 6-phosphate + H+  (cytosol)
   Genes: k141_102_124 or k141_119_51 or k141_70_93

5. Glucose-6-phosphate isomerase, EC 5.3.1.9
   D-Glucose 6-phosphate <-> D-Fructose 6-phosphate  (cytosol)
   Genes: k141_33_21 or k141_48_48

6. Fructose 6-phosphate aldolase, EC 4.1.2
   D-Fructose 6-phosphate <-> Dihydroxyacetone + Glyceraldehyde 3-phosphate  (cytosol)
   Genes: k141_31_64 or k141_36_81

7. Fructose-bisphosphate aldolase, EC 4.1.2.13
   D-Fructose 1,6-bisphosphate <-> Dihydroxyacetone phosphate + Glyceraldehyde 3-phosphate  (cytosol)
   Genes: k141_119_127 or k141_17_157 or k141_17_158 or k141_28_198 or k141_65_228

8. Triose-phosphate isomerase, EC 5.3.1.1
   Dihydroxyacetone phosphate <-> Glyceraldehyde 3-phosphate  (cytosol)
   Genes: k141_36_50 or k141_65_227

9. Glyceraldehyde-3-phosphate dehydrogenase, EC 1.2.1.12, 1.2.1.59
   Glyceraldehyde 3-phosphate + NAD+ + Phosphate <-> 3-Phospho-D-glyceroyl phosphate + H+ + NADH  (cytosol)
   Genes: k141_28_192 or k141_65_226 or k141_98_48

10. Glyceraldehyde-3-phosphate dehydrogenase (NAD(P)+) (phosphorylating), EC 1.2.1.13, 1.2.1.59
   3-Phospho-D-glyceroyl phosphate + H+ + NADPH -> Glyceraldehyde 3-phosphate + NADP+ + Phosphate  (cytosol)
   Genes: k141_65_226 or k141_98_48

11. GD3P2
   Glyceraldehyde 3-phosphate + H2O + NADP+ -> 3-Phospho-D-glycerate + 2 H+ + NADPH  (cytosol)
   Genes: k141_102_188

12. Phosphoglycerate kinase, EC 2.7.2.3
   3-Phospho-D-glycerate + ATP <-> 3-Phospho-D-glyceroyl phosphate + ADP  (cytosol)
   Genes: k141_65_227

13. Phosphoglycerate mutase, EC 5.4.2.1, 5.4.2.11, 5.4.2.12
   D-Glycerate 2-phosphate <-> 3-Phospho-D-glycerate  (cytosol)
   Genes: k141_27_155 or k141_89_171 or k141_95_73

14. Glucose 6 phosphate isomerase, EC 5.3.1.9
   Beta D glucose 6 phosphate <-> D-Fructose 6-phosphate  (cytosol)
   Genes: k141_33_21

15. Phosphofructokinase, EC 2.7.1.11
   ATP + D-Fructose 6-phosphate -> ADP + D-Fructose 1,6-bisphosphate + H+  (cytosol)
   Genes: k141_28_247 or k141_36_47 or (k141_28_247 and k141_36_47)

16. Fructose-bisphosphatase, EC 3.1.3.11
   D-Fructose 1,6-bisphosphate + H2O -> D-Fructose 6-phosphate + Phosphate  (cytosol)
   Genes: k141_102_271 or k141_36_56 or k141_65_218 or k141_72_12 or k141_72_28 or k141_79_59

17. Glucose-6-phosphateisomerase,glycosome
   Alpha-D-glucose 6 phosphate <-> D-Fructose 6-phosphate  (cytosol)
   Genes: k141_33_21

18. Alcohol dehydrogenase (ethanol, NADP), EC 1.1.1.1, 1.1.1.184, 1.1.1.2, 1.1.1.21, 1.1.1.71
   Ethanol + NADP+ <-> Acetaldehyde + H+ + NADPH  (cytosol)
   Genes: k141_102_283 or k141_109_42 or k141_26_16 or k141_65_112

19. Enolase, EC 4.2.1.11
   D-Glycerate 2-phosphate <-> H2O + Phosphoenolpyruvate  (cytosol)
   Genes: k141_65_387

20. Pyruvate kinase, EC 2.7.1.40
   ADP + H+ + Phosphoenolpyruvate -> ATP + Pyruvate  (cytosol)
   Genes: k141_28_114 or k141_28_294 or k141_70_69

21. L-lactate dehydrogenase, EC 1.1.1.27
   L-Lactate + NAD+ <-> H+ + NADH + Pyruvate  (cytosol)
   Genes: k141_119_37 or k141_95_80

22. Pyruvate dehydrogenase, EC 1.2.1.51, 1.2.4.1, 1.8.1.4, 2.3.1.12
   CoA + NAD+ + Pyruvate -> Acetyl-CoA + CO2 + NADH  (cytosol)
   Genes: k141_36_96 or k141_89_288 or (k141_109_22 and k141_89_287) or (k141_27_124 and k141_89_286) or (k141_89_287 and k141_89_288) or (k141_109_22 and k141_27_124 and k141_89_286) or (k141_89_286 and k141_89_287 and k141_89_288)

23. Pyruvate-ferredoxin oxidoreductase, EC 1.2.7.1, 1.2.7.11
   CoA + 2 Oxidized ferredoxin + Pyruvate -> Acetyl-CoA + CO2 + 2 Reduced ferredoxin + H+  (cytosol)
   Genes: k141_98_69

24. Phosphoenolpyruvate synthase, EC 2.7.9.2
   ATP + H2O + Pyruvate -> AMP + 2 H+ + Phosphoenolpyruvate + Phosphate  (cytosol)
   Genes: k141_28_267

25. Glucose-1-phosphatase, EC 3.1.3.10
   D-Glucose 1-phosphate + H2O -> D-Glucose + Phosphate  (cytosol)
   Genes: k141_102_43 or k141_36_16 or k141_79_59

26. Glucose-1-phosphatase, EC 3.1.3.10
   D-Glucose 1-phosphate + H2O -> D-Glucose + Phosphate  (periplasm)
   Genes: k141_122_166 or k141_20_22

27. Glycine-cleavage complex, EC 1.8.1.4
   Dihydrolipolprotein H2S2X + NAD+ -> H+ + Lipoylprotein S2X + NADH  (cytosol)
   Genes: k141_109_22 or k141_89_288 or (k141_36_96 and k141_89_288) or (k141_65_252 and k141_65_253 and k141_89_288)

28. Glucose-1-phosphate adenylyltransferase, EC 2.7.7.27
   ATP + D-Glucose 1-phosphate + H+ -> ADPglucose + Diphosphate  (cytosol)
   Genes: k141_22_71 or k141_34_103

29. Glucokinase/hexokinase (glc-A)
   ATP + Alpha D-glucose -> ADP + Alpha-D-glucose 6 phosphate + H+  (cytosol)
   Genes: k141_70_93

30. Phosphoenolpyruvate carboxykinase (GTP), EC 4.1.1.32
   GTP + Oxaloacetate -> CO2 + GDP + Phosphoenolpyruvate  (cytosol)
   Genes: k141_34_136

31. 1,4-alpha-glucan branching enzyme (glycogen -> bglycogen), EC 2.4.1.18
   Glycogen C6H10O5 -> Branching glycogen  (cytosol)
   Genes: k141_34_101

32. Glycogen debranching enzyme (bglycogen -> glycogen), EC 2.4.1.18
   Branching glycogen -> Glycogen C6H10O5  (cytosol)
   Genes: k141_34_102

Genes: k141_65_254, k141_102_283, k141_109_42, k141_26_16, k141_65_112, k141_65_387, k141_31_64, k141_36_81, k141_119_127, k141_17_157, k141_17_158, k141_28_198, k141_65_228, k141_102_271, k141_36_56, k141_65_218, k141_72_12, k141_72_28, k141_79_59, k141_102_43, k141_36_16, k141_122_166, k141_20_22, k141_33_21, k141_31_67, k141_94_23, k141_28_192, k141_65_226, k141_98_48, k141_109_22, k141_89_288, k141_36_96, k141_65_252, k141_65_253, k141_102_188, k141_34_101, k141_34_102, k141_22_71, k141_34_103, k141_70_93, k141_102_124, k141_119_51, k141_119_37, k141_95_80, k141_89_287, k141_27_124, k141_89_286, k141_34_136, k141_28_247, k141_36_47, k141_48_48, k141_65_227, k141_27_155, k141_89_171, k141_95_73, k141_98_69, k141_28_267, k141_28_114, k141_28_294, k141_70_69, k141_36_50

Subsystem: Glycolysis / Gluconeogenesis